Carnitine shuttle (endoplasmic reticular) in Homo sapiens
Subsystem of blankName (saracardoso/Metabolic_Models), a genome-scale metabolic model of Homo sapiens. It holds 131 reactions and 7 genes.

reaction | equation | compartment | EC | gene rule | PMID
MAR02780 | CoA + O-acetylcarnitine => acetyl-CoA + L-carnitine | endoplasmic reticulum | 2.3.1.7 | CRAT | 14598172, 2351134, 6361812, 8132483 Closed in the default model.
MAR02794 | (9E)-tetradecenoyl-CoA + L-carnitine => CoA + tetradecenoylcarnitine(5) | endoplasmic reticulum | 2.3.1.7 | CRAT | - Closed in the default model.
MAR02793 | L-carnitine [cytosol] + tetradecenoylcarnitine(5) [endoplasmic reticulum] => L-carnitine [endoplasmic reticulum] + tetradecenoylcarnitine(5) [cytosol] | several | - | SLC22A5 | - Closed in the default model.
MAR02796 | (7Z)-tetradecenoyl-CoA + L-carnitine => CoA + tetradecenoylcarnitine(7) | endoplasmic reticulum | 2.3.1.7 | CRAT | - Closed in the default model.
MAR02795 | L-carnitine [cytosol] + tetradecenoylcarnitine(7) [endoplasmic reticulum] => L-carnitine [endoplasmic reticulum] + tetradecenoylcarnitine(7) [cytosol] | several | - | SLC22A5 | - Closed in the default model.
MAR02798 | 5-tetradecenoyl-CoA + L-carnitine => CoA + tetradecenoylcarnitine(9) | endoplasmic reticulum | 2.3.1.7 | CRAT | - Closed in the default model.
MAR02797 | L-carnitine [cytosol] + tetradecenoylcarnitine(9) [endoplasmic reticulum] => L-carnitine [endoplasmic reticulum] + tetradecenoylcarnitine(9) [cytosol] | several | - | SLC22A5 | - Closed in the default model.
MAR02806 | 7-hexadecenoyl-CoA + L-carnitine => CoA + hexadecenoylcarnitine(9) | endoplasmic reticulum | 2.3.1.7 | CRAT | - Closed in the default model.
MAR02805 | hexadecenoylcarnitine(9) [endoplasmic reticulum] + L-carnitine [cytosol] => hexadecenoylcarnitine(9) [cytosol] + L-carnitine [endoplasmic reticulum] | several | - | SLC22A5 | - Closed in the default model.
MAR02814 | (10Z)-heptadecenoyl-CoA + L-carnitine => CoA + heptadecenoylcarnitine(7) | endoplasmic reticulum | 2.3.1.7 | CRAT | - Closed in the default model.
MAR02813 | heptadecenoylcarnitine(7) [endoplasmic reticulum] + L-carnitine [cytosol] => heptadecenoylcarnitine(7) [cytosol] + L-carnitine [endoplasmic reticulum] | several | - | SLC22A5 | - Closed in the default model.
MAR02816 | 9-heptadecenoyl-CoA + L-carnitine => CoA + heptadecenoylcarnitine(8) | endoplasmic reticulum | 2.3.1.7 | CRAT | - Closed in the default model.
MAR02815 | heptadecenoylcarnitine(8) [endoplasmic reticulum] + L-carnitine [cytosol] => heptadecenoylcarnitine(8) [cytosol] + L-carnitine [endoplasmic reticulum] | several | - | SLC22A5 | - Closed in the default model.
MAR02817 | L-carnitine [cytosol] + stearoylcarnitine [endoplasmic reticulum] <=> L-carnitine [endoplasmic reticulum] + stearoylcarnitine [cytosol] | several | - | SLC22A5 | -
MAR02819 | CoA + stearoylcarnitine <=> L-carnitine + stearoyl-CoA | endoplasmic reticulum | 2.3.1.7 | CRAT | -
MAR02822 | (13Z)-octadecenoyl-CoA + L-carnitine => CoA + octadecenoylcarnitine(5) | endoplasmic reticulum | 2.3.1.7 | CRAT | - Closed in the default model.
MAR02821 | L-carnitine [cytosol] + octadecenoylcarnitine(5) [endoplasmic reticulum] => L-carnitine [endoplasmic reticulum] + octadecenoylcarnitine(5) [cytosol] | several | - | SLC22A5 | - Closed in the default model.
MAR02825 | L-carnitine [endoplasmic reticulum] + L-oleoylcarnitine [cytosol] => L-carnitine [cytosol] + L-oleoylcarnitine [endoplasmic reticulum] | several | - | SLC22A5 | 14598172, 18406340, 6361812, 8132483, 1735445, 1988962, 2351134, 2355017, 7892212 Closed in the default model.
MAR02778 | L-carnitine [cytosol] + O-acetylcarnitine [endoplasmic reticulum] => L-carnitine [endoplasmic reticulum] + O-acetylcarnitine [cytosol] | several | - | SLC22A5 | 14598172, 18406340, 6361812, 8132483, 1735445, 1988962, 2351134, 2355017, 7892212 Closed in the default model.
MAR02829 | (9E)-octadecenoylcarnitine [cytosol] + L-carnitine [endoplasmic reticulum] => (9E)-octadecenoylcarnitine [endoplasmic reticulum] + L-carnitine [cytosol] | several | - | SLC22A5 | - Closed in the default model.
MAR02830 | (9E)-octadecenoylcarnitine + CoA => (9E)-octadecenoyl-CoA + L-carnitine | endoplasmic reticulum | 2.3.1.7 | CRAT | - Closed in the default model.
MAR02832 | (7Z)-octadecenoyl-CoA + L-carnitine => CoA + octadecenoylcarnitine(11) | endoplasmic reticulum | 2.3.1.7 | CRAT | - Closed in the default model.
MAR02831 | L-carnitine [cytosol] + octadecenoylcarnitine(11) [endoplasmic reticulum] => L-carnitine [endoplasmic reticulum] + octadecenoylcarnitine(11) [cytosol] | several | - | SLC22A5 | - Closed in the default model.
MAR02833 | (6Z,9Z)-octadecadienoylcarnitine [cytosol] + L-carnitine [endoplasmic reticulum] => (6Z,9Z)-octadecadienoylcarnitine [endoplasmic reticulum] + L-carnitine [cytosol] | several | - | SLC22A5 | - Closed in the default model.
MAR02834 | (6Z,9Z)-octadecadienoylcarnitine + CoA => (6Z,9Z)-octadecadienoyl-CoA + L-carnitine | endoplasmic reticulum | 2.3.1.7 | CRAT | - Closed in the default model.
MAR02840 | (11Z)-eicosenoyl-CoA + L-carnitine => CoA + eicosenoylcarnitine(9) | endoplasmic reticulum | 2.3.1.7 | CRAT | - Closed in the default model.
MAR02839 | eicosenoylcarnitine(9) [endoplasmic reticulum] + L-carnitine [cytosol] => eicosenoylcarnitine(9) [cytosol] + L-carnitine [endoplasmic reticulum] | several | - | SLC22A5 | - Closed in the default model.
MAR02842 | 9-eicosenoyl-CoA + L-carnitine => CoA + eicosenoylcarnitine(11) | endoplasmic reticulum | 2.3.1.7 | CRAT | - Closed in the default model.
MAR02841 | eicosenoylcarnitine(11) [endoplasmic reticulum] + L-carnitine [cytosol] => eicosenoylcarnitine(11) [cytosol] + L-carnitine [endoplasmic reticulum] | several | - | SLC22A5 | - Closed in the default model.
MAR02844 | (13Z)-eicosenoyl-CoA + L-carnitine => CoA + eicosenoylcarnitine(7) | endoplasmic reticulum | 2.3.1.7 | CRAT | - Closed in the default model.
MAR02843 | eicosenoylcarnitine(7) [endoplasmic reticulum] + L-carnitine [cytosol] => eicosenoylcarnitine(7) [cytosol] + L-carnitine [endoplasmic reticulum] | several | - | SLC22A5 | - Closed in the default model.
MAR02845 | (8Z,11Z)-eicosadienoylcarnitine [cytosol] + L-carnitine [endoplasmic reticulum] => (8Z,11Z)-eicosadienoylcarnitine [endoplasmic reticulum] + L-carnitine [cytosol] | several | - | SLC22A5 | - Closed in the default model.
MAR02783 | L-carnitine [cytosol] + malonyl-carnitin [endoplasmic reticulum] => L-carnitine [endoplasmic reticulum] + malonyl-carnitin [cytosol] | several | - | SLC25A20 or SLC25A29 | 14598172, 18406340, 6361812, 8132483, 1735445, 1988962, 2351134, 2355017, 7892212 Closed in the default model.
MAR02846 | (8Z,11Z)-eicosadienoyl-CoA + L-carnitine => (8Z,11Z)-eicosadienoylcarnitine + CoA | endoplasmic reticulum | 2.3.1.7 | CRAT | - Closed in the default model.
MAR02847 | (5Z,8Z,11Z)-eicosatrienoylcarnitine [cytosol] + L-carnitine [endoplasmic reticulum] => (5Z,8Z,11Z)-eicosatrienoylcarnitine [endoplasmic reticulum] + L-carnitine [cytosol] | several | - | SLC22A5 | - Closed in the default model.
MAR02787 | dodecanoylcarnitine [endoplasmic reticulum] + L-carnitine [cytosol] => dodecanoylcarnitine [cytosol] + L-carnitine [endoplasmic reticulum] | several | - | SLC22A5 | - Closed in the default model.
MAR02848 | (5Z,8Z,11Z)-eicosatrienoyl-CoA + L-carnitine => (5Z,8Z,11Z)-eicosatrienoylcarnitine + CoA | endoplasmic reticulum | 2.3.1.7 | CRAT | - Closed in the default model.
MAR02854 | (13Z)-docosenoyl-CoA + L-carnitine => CoA + docosenoylcarnitine | endoplasmic reticulum | 2.3.1.7 | CRAT | - Closed in the default model.
MAR02853 | docosenoylcarnitine [endoplasmic reticulum] + L-carnitine [cytosol] => docosenoylcarnitine [cytosol] + L-carnitine [endoplasmic reticulum] | several | - | SLC22A5 | - Closed in the default model.
MAR02856 | (11Z)-docosenoyl-CoA + L-carnitine => CoA + docosenoylcarnitine(11) | endoplasmic reticulum | 2.3.1.7 | CRAT | - Closed in the default model.
MAR02855 | docosenoylcarnitine(11) [endoplasmic reticulum] + L-carnitine [cytosol] => docosenoylcarnitine(11) [cytosol] + L-carnitine [endoplasmic reticulum] | several | - | SLC22A5 | - Closed in the default model.
MAR02861 | (6Z,9Z,12Z,15Z)-octadecatetraenoylcarnitine [cytosol] + L-carnitine [endoplasmic reticulum] => (6Z,9Z,12Z,15Z)-octadecatetraenoylcarnitine [endoplasmic reticulum] + L-carnitine [cytosol] | several | - | SLC22A5 | - Closed in the default model.
MAR02789 | L-carnitine [cytosol] + tridecanoylcarnitine [endoplasmic reticulum] => L-carnitine [endoplasmic reticulum] + tridecanoylcarnitine [cytosol] | several | - | SLC22A5 | - Closed in the default model.
MAR02862 | (6Z,9Z,12Z,15Z)-octadecatetraenoyl-CoA + L-carnitine => (6Z,9Z,12Z,15Z)-octadecatetraenoylcarnitine + CoA | endoplasmic reticulum | 2.3.1.7 | CRAT | - Closed in the default model.
MAR02863 | (8Z,11Z,14Z,17Z)-eicosatetraenoylcarnitine [cytosol] + L-carnitine [endoplasmic reticulum] => (8Z,11Z,14Z,17Z)-eicosatetraenoylcarnitine [endoplasmic reticulum] + L-carnitine [cytosol] | several | - | SLC22A5 | - Closed in the default model.
MAR02791 | L-carnitine [cytosol] + tetradecanoylcarnitine [endoplasmic reticulum] => L-carnitine [endoplasmic reticulum] + tetradecanoylcarnitine [cytosol] | several | - | SLC22A5 | - Closed in the default model.
MAR02864 | (8Z,11Z,14Z,17Z)-eicosatetraenoyl-CoA + L-carnitine => (8Z,11Z,14Z,17Z)-eicosatetraenoylcarnitine + CoA | endoplasmic reticulum | 2.3.1.7 | CRAT | - Closed in the default model.
MAR02865 | (5Z,8Z,11Z,14Z,17Z)-eicosapentaenoylcarnitine [cytosol] + L-carnitine [endoplasmic reticulum] => (5Z,8Z,11Z,14Z,17Z)-eicosapentaenoylcarnitine [endoplasmic reticulum] + L-carnitine [cytosol] | several | - | SLC22A5 | - Closed in the default model.
MAR02799 | L-carnitine [cytosol] + pentadecanoylcarnitine [endoplasmic reticulum] => L-carnitine [endoplasmic reticulum] + pentadecanoylcarnitine [cytosol] | several | - | SLC22A5 | - Closed in the default model.
MAR02866 | (5Z,8Z,11Z,14Z,17Z)-eicosapentaenoyl-CoA + L-carnitine => (5Z,8Z,11Z,14Z,17Z)-eicosapentaenoylcarnitine + CoA | endoplasmic reticulum | 2.3.1.7 | CRAT | - Closed in the default model.
MAR02867 | (7Z,10Z,13Z,16Z,19Z)-docosapentaenoylcarnitine [cytosol] + L-carnitine [endoplasmic reticulum] => (7Z,10Z,13Z,16Z,19Z)-docosapentaenoylcarnitine [endoplasmic reticulum] + L-carnitine [cytosol] | several | - | SLC22A5 | - Closed in the default model.
MAR02801 | L-carnitine [cytosol] + L-palmitoylcarnitine [endoplasmic reticulum] => L-carnitine [endoplasmic reticulum] + L-palmitoylcarnitine [cytosol] | several | - | SLC22A5 | 14598172, 18406340, 6361812, 8132483, 1735445, 1988962, 2351134, 2355017, 7892212, 9399886 Closed in the default model.
MAR02868 | (7Z,10Z,13Z,16Z,19Z)-docosapentaenoyl-CoA + L-carnitine => (7Z,10Z,13Z,16Z,19Z)-docosapentaenoylcarnitine + CoA | endoplasmic reticulum | 2.3.1.7 | CRAT | - Closed in the default model.
MAR02870 | (4Z,7Z,10Z,13Z,16Z,19Z)-docosahexaenoyl-CoA + L-carnitine => CoA + docosahexaenoylcarnitine | endoplasmic reticulum | 2.3.1.7 | CRAT | - Closed in the default model.
MAR02869 | docosahexaenoylcarnitine [endoplasmic reticulum] + L-carnitine [cytosol] => docosahexaenoylcarnitine [cytosol] + L-carnitine [endoplasmic reticulum] | several | - | SLC22A5 | - Closed in the default model.
MAR02871 | (11Z,14Z,17Z)-eicosatrienoylcarnitine [cytosol] + L-carnitine [endoplasmic reticulum] => (11Z,14Z,17Z)-eicosatrienoylcarnitine [endoplasmic reticulum] + L-carnitine [cytosol] | several | - | SLC22A5 | - Closed in the default model.
MAR02807 | L-carnitine [cytosol] + palmitoleoyl-carnitine [endoplasmic reticulum] => L-carnitine [endoplasmic reticulum] + palmitoleoyl-carnitine [cytosol] | several | - | SLC22A5 | 14598172, 18406340, 6361812, 8132483, 1735445, 1988962, 2351134, 2355017, 7892212 Closed in the default model.
MAR02872 | (11Z,14Z,17Z)-eicosatrienoyl-CoA + L-carnitine => (11Z,14Z,17Z)-eicosatrienoylcarnitine + CoA | endoplasmic reticulum | 2.3.1.7 | CRAT | - Closed in the default model.
MAR02873 | 13,16,19-docosatrienoylcarnitine [cytosol] + L-carnitine [endoplasmic reticulum] => 13,16,19-docosatrienoylcarnitine [endoplasmic reticulum] + L-carnitine [cytosol] | several | - | SLC22A5 | - Closed in the default model.
MAR02811 | heptadecanoylcarnitine [endoplasmic reticulum] + L-carnitine [cytosol] => heptadecanoylcarnitine [cytosol] + L-carnitine [endoplasmic reticulum] | several | - | SLC22A5 | - Closed in the default model.
MAR02874 | 13,16,19-docosatrienoyl-CoA + L-carnitine => 13,16,19-docosatrienoylcarnitine + CoA | endoplasmic reticulum | 2.3.1.7 | CRAT | - Closed in the default model.
MAR02875 | 10,13,16,19-docosatetraenoylcarnitine [cytosol] + L-carnitine [endoplasmic reticulum] => 10,13,16,19-docosatetraenoylcarnitine [endoplasmic reticulum] + L-carnitine [cytosol] | several | - | SLC22A5 | - Closed in the default model.
MAR02823 | L-carnitine [cytosol] + octadecenoylcarnitine(7) [endoplasmic reticulum] => L-carnitine [endoplasmic reticulum] + octadecenoylcarnitine(7) [cytosol] | several | - | SLC22A5 | - Closed in the default model.
MAR02876 | 10,13,16,19-docosatetraenoyl-CoA + L-carnitine => 10,13,16,19-docosatetraenoylcarnitine + CoA | endoplasmic reticulum | 2.3.1.7 | CRAT | - Closed in the default model.
MAR02878 | 12,15,18,21-tetracosatetraenoylcarnitine [cytosol] + L-carnitine [endoplasmic reticulum] => 12,15,18,21-tetracosatetraenoylcarnitine [endoplasmic reticulum] + L-carnitine [cytosol] | several | - | SLC22A5 | - Closed in the default model.
MAR02835 | L-carnitine [cytosol] + nonadecanoylcarnitine [endoplasmic reticulum] => L-carnitine [endoplasmic reticulum] + nonadecanoylcarnitine [cytosol] | several | - | SLC22A5 | - Closed in the default model.
MAR02879 | 12,15,18,21-tetracosatetraenoyl-CoA + L-carnitine => 12,15,18,21-tetracosatetraenoylcarnitine + CoA | endoplasmic reticulum | 2.3.1.7 | CRAT | - Closed in the default model.
MAR02880 | L-carnitine [cytosol] + linoleic-carnitine [endoplasmic reticulum] <=> L-carnitine [endoplasmic reticulum] + linoleic-carnitine [cytosol] | several | - | SLC22A5 | -
MAR02882 | CoA + linoleic-carnitine <=> L-carnitine + linoleoyl-CoA | endoplasmic reticulum | 2.3.1.7 | CRAT | -
MAR02897 | (7Z,10Z,13Z,16Z)-docosatetraenoyl-CoA + L-carnitine => CoA + ocosatetraenoylcarnitine | endoplasmic reticulum | 2.3.1.7 | CRAT | - Closed in the default model.
MAR02896 | L-carnitine [cytosol] + ocosatetraenoylcarnitine [endoplasmic reticulum] => L-carnitine [endoplasmic reticulum] + ocosatetraenoylcarnitine [cytosol] | several | - | SLC22A5 | - Closed in the default model.
MAR02898 | (4Z,7Z,10Z,13Z,16Z)-docosapentaenoylcarnitine [cytosol] + L-carnitine [endoplasmic reticulum] => (4Z,7Z,10Z,13Z,16Z)-docosapentaenoylcarnitine [endoplasmic reticulum] + L-carnitine [cytosol] | several | - | SLC22A5 | - Closed in the default model.
MAR02837 | eicosanoylcarnitine [endoplasmic reticulum] + L-carnitine [cytosol] => eicosanoylcarnitine [cytosol] + L-carnitine [endoplasmic reticulum] | several | - | SLC22A5 | - Closed in the default model.
MAR02899 | (4Z,7Z,10Z,13Z,16Z)-docosapentaenoyl-CoA + L-carnitine => (4Z,7Z,10Z,13Z,16Z)-docosapentaenoylcarnitine + CoA | endoplasmic reticulum | 2.3.1.7 | CRAT | - Closed in the default model.
MAR02901 | (11Z,14Z)-eicosadienoyl-CoA + L-carnitine => CoA + eicosadienoylcarnitine | endoplasmic reticulum | 2.3.1.7 | CRAT | - Closed in the default model.
MAR02900 | eicosadienoylcarnitine [endoplasmic reticulum] + L-carnitine [cytosol] => eicosadienoylcarnitine [cytosol] + L-carnitine [endoplasmic reticulum] | several | - | SLC22A5 | - Closed in the default model.
MAR02902 | (13Z,16Z)-docosadienoylcarnitine [cytosol] + L-carnitine [endoplasmic reticulum] => (13Z,16Z)-docosadienoylcarnitine [endoplasmic reticulum] + L-carnitine [cytosol] | several | - | SLC22A5 | - Closed in the default model.
MAR02849 | heneicosanoylcarnitine [endoplasmic reticulum] + L-carnitine [cytosol] => heneicosanoylcarnitine [cytosol] + L-carnitine [endoplasmic reticulum] | several | - | SLC22A5 | - Closed in the default model.
MAR02903 | (13Z,16Z)-docosadienoyl-CoA + L-carnitine => (13Z,16Z)-docosadienoylcarnitine + CoA + H+ | endoplasmic reticulum | 2.3.1.7 | CRAT | - Closed in the default model.
MAR02904 | 10,13,16-docosatrienoylcarnitine [cytosol] + L-carnitine [endoplasmic reticulum] => 10,13,16-docosatrienoylcarnitine [endoplasmic reticulum] + L-carnitine [cytosol] | several | - | SLC22A5 | - Closed in the default model.
MAR02851 | docosanoylcarnitine [endoplasmic reticulum] + L-carnitine [cytosol] => docosanoylcarnitine [cytosol] + L-carnitine [endoplasmic reticulum] | several | - | SLC22A5 | - Closed in the default model.
MAR02905 | 10,13,16-docosatrienoyl-CoA + L-carnitine => 10,13,16-docosatrienoylcarnitine + CoA | endoplasmic reticulum | 2.3.1.7 | CRAT | - Closed in the default model.
MAR02913 | (15Z)-tetracosenoylcarnitine [cytosol] + L-carnitine [endoplasmic reticulum] => (15Z)-tetracosenoylcarnitine [endoplasmic reticulum] + L-carnitine [cytosol] | several | - | SLC22A5 | - Closed in the default model.
MAR02857 | L-carnitine [cytosol] + octadecatrienoylcarnitine [endoplasmic reticulum] => L-carnitine [endoplasmic reticulum] + octadecatrienoylcarnitine [cytosol] | several | - | SLC22A5 | - Closed in the default model.
MAR02914 | (15Z)-tetracosenoyl-CoA + L-carnitine => (15Z)-tetracosenoylcarnitine + CoA | endoplasmic reticulum | 2.3.1.7 | CRAT | - Closed in the default model.
MAR02922 | (9Z,12Z,15Z,18Z,21Z)-tetracosapentaenoylcarnitine [cytosol] + L-carnitine [endoplasmic reticulum] => (9Z,12Z,15Z,18Z,21Z)-tetracosapentaenoylcarnitine [endoplasmic reticulum] + L-carnitine [cytosol] | several | - | SLC22A5 | - Closed in the default model.
MAR02884 | gamma-linolenoylcarnitine [endoplasmic reticulum] + L-carnitine [cytosol] => gamma-linolenoylcarnitine [cytosol] + L-carnitine [endoplasmic reticulum] | several | - | SLC22A5 | - Closed in the default model.
MAR02923 | (9Z,12Z,15Z,18Z,21Z)-tetracosapentaenoyl-CoA + L-carnitine => (9Z,12Z,15Z,18Z,21Z)-tetracosapentaenoylcarnitine + CoA | endoplasmic reticulum | 2.3.1.7 | CRAT | - Closed in the default model.
MAR02925 | (9Z,12Z,15Z,18Z)-tetracosatetraenoylcarnitine [cytosol] + L-carnitine [endoplasmic reticulum] => (9Z,12Z,15Z,18Z)-tetracosatetraenoylcarnitine [endoplasmic reticulum] + L-carnitine [cytosol] | several | - | SLC22A5 | - Closed in the default model.
MAR02888 | eicosatrienoylcarnitine [endoplasmic reticulum] + L-carnitine [cytosol] => eicosatrienoylcarnitine [cytosol] + L-carnitine [endoplasmic reticulum] | several | - | SLC22A5 | - Closed in the default model.
MAR02926 | (9Z,12Z,15Z,18Z)-tetracosatetraenoyl-CoA + L-carnitine => (9Z,12Z,15Z,18Z)-tetracosatetraenoylcarnitine + CoA | endoplasmic reticulum | 2.3.1.7 | CRAT | - Closed in the default model.
MAR02928 | (6Z,9Z,12Z,15Z,18Z)-tetracosapentaenoylcarnitine [cytosol] + L-carnitine [endoplasmic reticulum] => (6Z,9Z,12Z,15Z,18Z)-tetracosapentaenoylcarnitine [endoplasmic reticulum] + L-carnitine [cytosol] | several | - | SLC22A5 | - Closed in the default model.
MAR02892 | arachidonyl-carnitine [endoplasmic reticulum] + L-carnitine [cytosol] => arachidonyl-carnitine [cytosol] + L-carnitine [endoplasmic reticulum] | several | - | SLC22A5 | - Closed in the default model.
MAR02929 | (6Z,9Z,12Z,15Z,18Z)-tetracosapentaenoyl-CoA + L-carnitine => (6Z,9Z,12Z,15Z,18Z)-tetracosapentaenoylcarnitine + CoA | endoplasmic reticulum | 2.3.1.7 | CRAT | - Closed in the default model.
MAR02931 | (6Z,9Z,12Z,15Z,18Z,21Z)-tetracosahexaenoylcarnitine [cytosol] + L-carnitine [endoplasmic reticulum] => (6Z,9Z,12Z,15Z,18Z,21Z)-tetracosahexaenoylcarnitine [endoplasmic reticulum] + L-carnitine [cytosol] | several | - | SLC22A5 | - Closed in the default model.
MAR02907 | L-carnitine [cytosol] + tricosanoylcarnitine [endoplasmic reticulum] => L-carnitine [endoplasmic reticulum] + tricosanoylcarnitine [cytosol] | several | - | SLC22A5 | - Closed in the default model.
MAR02932 | (6Z,9Z,12Z,15Z,18Z,21Z)-tetracosahexaenoyl-CoA + L-carnitine => (6Z,9Z,12Z,15Z,18Z,21Z)-tetracosahexaenoylcarnitine + CoA | endoplasmic reticulum | 2.3.1.7 | CRAT | - Closed in the default model.
MAR02906 | CoA + tricosanoylcarnitine => L-carnitine + tricosanoyl-CoA | cytosol | 2.3.1.21 | CPT1A or CPT1C or CPT1B | - Closed in the default model.
MAR02910 | L-carnitine [cytosol] + tetracosanoylcarnitine [endoplasmic reticulum] => L-carnitine [endoplasmic reticulum] + tetracosanoylcarnitine [cytosol] | several | - | SLC22A5 | - Closed in the default model.
MAR02909 | CoA + tetracosanoylcarnitine => L-carnitine + tetracosanoyl-CoA | cytosol | 2.3.1.21 | CPT1A or CPT1C or CPT1B | - Closed in the default model.
MAR02912 | (15Z)-tetracosenoyl-CoA + L-carnitine => (15Z)-tetracosenoylcarnitine + CoA | cytosol | 2.3.1.21 | CPT1A or CPT1C or CPT1B | - Closed in the default model.
MAR02916 | hexacosanoylcarnitine [endoplasmic reticulum] + L-carnitine [cytosol] => hexacosanoylcarnitine [cytosol] + L-carnitine [endoplasmic reticulum] | several | - | SLC22A5 | - Closed in the default model.
MAR02915 | CoA + hexacosanoylcarnitine => hexacosanoyl-CoA + L-carnitine | cytosol | 2.3.1.21 | CPT1A or CPT1C or CPT1B | - Closed in the default model.
MAR02919 | hexacosenoylcarnitine [endoplasmic reticulum] + L-carnitine [cytosol] => hexacosenoylcarnitine [cytosol] + L-carnitine [endoplasmic reticulum] | several | - | SLC22A5 | - Closed in the default model.
MAR02918 | CoA + hexacosenoylcarnitine => hexacosenoyl-CoA + L-carnitine | cytosol | 2.3.1.21 | CPT1A or CPT1C or CPT1B | - Closed in the default model.
MAR02921 | (9Z,12Z,15Z,18Z,21Z)-tetracosapentaenoyl-CoA + L-carnitine => (9Z,12Z,15Z,18Z,21Z)-tetracosapentaenoylcarnitine + CoA | cytosol | 2.3.1.21 | CPT1A or CPT1C or CPT1B | - Closed in the default model.
MAR02924 | (9Z,12Z,15Z,18Z)-tetracosatetraenoyl-CoA + L-carnitine => (9Z,12Z,15Z,18Z)-tetracosatetraenoylcarnitine + CoA | cytosol | 2.3.1.21 | CPT1A or CPT1C or CPT1B | - Closed in the default model.
MAR02927 | (6Z,9Z,12Z,15Z,18Z)-tetracosapentaenoyl-CoA + L-carnitine => (6Z,9Z,12Z,15Z,18Z)-tetracosapentaenoylcarnitine + CoA | cytosol | 2.3.1.21 | CPT1A or CPT1C or CPT1B | - Closed in the default model.
MAR02930 | (6Z,9Z,12Z,15Z,18Z,21Z)-tetracosahexaenoyl-CoA + L-carnitine => (6Z,9Z,12Z,15Z,18Z,21Z)-tetracosahexaenoylcarnitine + CoA | cytosol | 2.3.1.21 | CPT1A or CPT1C or CPT1B | - Closed in the default model.
MAR02827 | CoA + L-oleoylcarnitine => L-carnitine + oleoyl-CoA | endoplasmic reticulum | 2.3.1.7 | CRAT | 1735445, 1988962, 2355017, 6361812, 7892212 Closed in the default model.
MAR02785 | CoA + malonyl-carnitin => L-carnitine + malonyl-CoA | endoplasmic reticulum | 2.3.1.7 | CRAT | 1735445, 1988962, 2355017, 6361812, 7892212 Closed in the default model.
MAR02788 | CoA + dodecanoylcarnitine => lauroyl-CoA + L-carnitine | endoplasmic reticulum | 2.3.1.7 | CRAT | - Closed in the default model.
MAR02790 | CoA + tridecanoylcarnitine => L-carnitine + tridecanoyl-CoA | endoplasmic reticulum | 2.3.1.7 | CRAT | - Closed in the default model.
MAR02792 | CoA + tetradecanoylcarnitine => L-carnitine + myristoyl-CoA | endoplasmic reticulum | 2.3.1.7 | CRAT | - Closed in the default model.
MAR02800 | CoA + pentadecanoylcarnitine => L-carnitine + pentadecanoyl-CoA | endoplasmic reticulum | 2.3.1.7 | CRAT | - Closed in the default model.
MAR02803 | CoA + L-palmitoylcarnitine => L-carnitine + palmitoyl-CoA | endoplasmic reticulum | 2.3.1.7 | CRAT | 1735445, 1988962, 2355017, 6361812, 7892212, 7711730 Closed in the default model.
MAR02809 | CoA + palmitoleoyl-carnitine => L-carnitine + palmitoleoyl-CoA | endoplasmic reticulum | 2.3.1.7 | CRAT | 1735445, 1988962, 2355017, 6361812, 7892212 Closed in the default model.
MAR02812 | CoA + heptadecanoylcarnitine => heptadecanoyl-CoA + L-carnitine | endoplasmic reticulum | 2.3.1.7 | CRAT | - Closed in the default model.
MAR02824 | CoA + octadecenoylcarnitine(7) => cis-vaccenoyl-CoA + L-carnitine | endoplasmic reticulum | 2.3.1.7 | CRAT | - Closed in the default model.
MAR02836 | CoA + nonadecanoylcarnitine => L-carnitine + nonadecanoyl-CoA | endoplasmic reticulum | 2.3.1.7 | CRAT | - Closed in the default model.
MAR02838 | CoA + eicosanoylcarnitine => eicosanoyl-CoA + L-carnitine | endoplasmic reticulum | 2.3.1.7 | CRAT | - Closed in the default model.
MAR02850 | CoA + heneicosanoylcarnitine => heneicosanoyl-CoA + L-carnitine | endoplasmic reticulum | 2.3.1.7 | CRAT | - Closed in the default model.
MAR02852 | CoA + docosanoylcarnitine => docosanoyl-CoA + L-carnitine | endoplasmic reticulum | 2.3.1.7 | CRAT | - Closed in the default model.
MAR02859 | CoA + octadecatrienoylcarnitine => L-carnitine + linolenoyl-CoA | endoplasmic reticulum | 2.3.1.7 | CRAT | - Closed in the default model.
MAR02886 | CoA + gamma-linolenoylcarnitine => gamma-linolenoyl-CoA + L-carnitine | endoplasmic reticulum | 2.3.1.7 | CRAT | - Closed in the default model.
MAR02890 | CoA + eicosatrienoylcarnitine => dihomo-gamma-linolenoyl-CoA + L-carnitine | endoplasmic reticulum | 2.3.1.7 | CRAT | - Closed in the default model.
MAR02894 | arachidonyl-carnitine + CoA => arachidonyl-CoA + L-carnitine | endoplasmic reticulum | 2.3.1.7 | CRAT | - Closed in the default model.
MAR02908 | CoA + tricosanoylcarnitine => L-carnitine + tricosanoyl-CoA | endoplasmic reticulum | 2.3.1.7 | CRAT | - Closed in the default model.
MAR02911 | CoA + tetracosanoylcarnitine => L-carnitine + tetracosanoyl-CoA | endoplasmic reticulum | 2.3.1.7 | CRAT | - Closed in the default model.
MAR02917 | CoA + hexacosanoylcarnitine => hexacosanoyl-CoA + L-carnitine | endoplasmic reticulum | 2.3.1.7 | CRAT | - Closed in the default model.
MAR02920 | CoA + hexacosenoylcarnitine => hexacosenoyl-CoA + L-carnitine | endoplasmic reticulum | 2.3.1.7 | CRAT | - Closed in the default model.